# Biosynthesis of secondary metabolites - Mycobacterium tuberculosis 7199-99 (part 3 of 3)
KEGG pathway mtub01110
Organism: Mycobacterium tuberculosis 7199-99 (Prokaryotes > Bacteria > Actinomycetota > Mycobacterium)
The steps and any description are KEGG's general ones. This genome's genes are matched to them by orthology.
Only part of this genome's gene assignments is listed here.

Further reactions
N-Acetyl-L-glutamate 5-semialdehyde <=> N-Acetyl-L-glutamate 5-phosphate. N-Acetyl-L-glutamate 5-semialdehyde + Orthophosphate + NADP+ <=> N-Acetyl-L-glutamate 5-phosphate + NADPH + H+ (R03443, EC 1.2.1.38). Catalysed by N-acetyl-gamma-glutamyl-phosphate reductase: argC (MT7199_1673).
S-Adenosylmethioninamine + Putrescine <=> Spermidine. S-Adenosylmethioninamine + Putrescine <=> 5'-Methylthioadenosine + Spermidine (R01920, EC 2.5.1.16). Catalysed by spermidine synthase: speEa (MT7199_2632).
sn-Glycerol 3-phosphate <=> Glycerone phosphate. sn-Glycerol 3-phosphate + NAD+ <=> Glycerone phosphate + NADH + H+ (R00842, EC 1.1.1.94). Catalysed by glycerol-3-phosphate dehydrogenase (NAD(P)+): gpdA1 (MT7199_0578), MT7199_3018.
sn-Glycerol 3-phosphate <=> Glycerone phosphate. sn-Glycerol 3-phosphate + NADP+ <=> Glycerone phosphate + NADPH + H+ (R00844, EC 1.1.1.94). Catalysed by glycerol-3-phosphate dehydrogenase (NAD(P)+): gpdA1, MT7199_3018.
sn-Glycerol 3-phosphate <=> Glycerone phosphate. sn-Glycerol 3-phosphate + FAD <=> Glycerone phosphate + FADH2 (R00848, EC 1.1.5.3). Catalysed by glycerol-3-phosphate dehydrogenase: glpD1 (MT7199_2281), glpD2 (MT7199_3344).
sn-Glycerol 3-phosphate <=> 1-Acyl-sn-glycerol 3-phosphate. sn-Glycerol 3-phosphate + Acyl-CoA <=> 1-Acyl-sn-glycerol 3-phosphate + CoA (R00851, EC 2.3.1.15). Catalysed by glycerol-3-phosphate O-acyltransferase: MT7199_1587, MT7199_2513.
D-Ribulose 5-phosphate <=> D-Xylulose 5-phosphate (R01529, EC 5.1.3.1). Catalysed by ribulose-phosphate 3-epimerase: rpe (MT7199_1439).
2-Polyprenyl-6-methoxy-1,4-benzoquinone <=> 2-Polyprenyl-3-methyl-6-methoxy-1,4-benzoquinone. 2-Polyprenyl-6-methoxy-1,4-benzoquinone + S-Adenosyl-L-methionine <=> 2-Polyprenyl-3-methyl-6-methoxy-1,4-benzoquinone + S-Adenosyl-L-homocysteine (R08774). Catalysed by demethylmenaquinone methyltransferase / 2-methoxy-6-polyprenyl-1,4-benzoquinol methylase: menH.
D-Fructose 6-phosphate <=> D-Fructose 1,6-bisphosphate. ATP + D-Fructose 6-phosphate <=> ADP + D-Fructose 1,6-bisphosphate (R00756, EC 2.7.1.11). Catalysed by 6-phosphofructokinase 2: MT7199_2061; ATP-dependent phosphofructokinase / diphosphate-dependent phosphofructokinase: MT7199_3047.
D-Fructose 1,6-bisphosphate <=> Glycerone phosphate + D-Glyceraldehyde 3-phosphate (R01068, EC 4.1.2.13). Catalysed by fructose-bisphosphate aldolase, class II: MT7199_0369.
D-Glyceraldehyde 3-phosphate <=> Glycerone phosphate (R01015, EC 5.3.1.1). Catalysed by triosephosphate isomerase (TIM): MT7199_1469.
D-Glyceraldehyde 3-phosphate <=> 3-Phospho-D-glyceroyl phosphate. D-Glyceraldehyde 3-phosphate + Orthophosphate + NAD+ <=> 3-Phospho-D-glyceroyl phosphate + NADH + H+ (R01061, EC 1.2.1.12). Catalysed by glyceraldehyde 3-phosphate dehydrogenase (phosphorylating): MT7199_1467.
D-Glyceraldehyde 3-phosphate + D-Fructose 6-phosphate <=> D-Erythrose 4-phosphate + D-Xylulose 5-phosphate. D-Fructose 6-phosphate + D-Glyceraldehyde 3-phosphate <=> D-Erythrose 4-phosphate + D-Xylulose 5-phosphate (R01067, EC 2.2.1.1). Catalysed by transketolase: tkt (MT7199_1480).
D-Glyceraldehyde 3-phosphate + Sedoheptulose 7-phosphate <=> D-Xylulose 5-phosphate + D-Ribose 5-phosphate. Sedoheptulose 7-phosphate + D-Glyceraldehyde 3-phosphate <=> D-Ribose 5-phosphate + D-Xylulose 5-phosphate (R01641, EC 2.2.1.1). Catalysed by transketolase: tkt.
D-Ribose 5-phosphate <=> 5-Phospho-alpha-D-ribose 1-diphosphate. ATP + D-Ribose 5-phosphate <=> AMP + 5-Phospho-alpha-D-ribose 1-diphosphate (R01049, EC 2.7.6.1). Catalysed by ribose-phosphate pyrophosphokinase: MT7199_1041.
D-Ribose 5-phosphate <=> D-Ribulose 5-phosphate (R01056, EC 5.3.1.6). Catalysed by ribose 5-phosphate isomerase B: MT7199_2498.
D-Glyceraldehyde 3-phosphate + Sedoheptulose 7-phosphate <=> D-Erythrose 4-phosphate + D-Fructose 6-phosphate. Sedoheptulose 7-phosphate + D-Glyceraldehyde 3-phosphate <=> D-Erythrose 4-phosphate + D-Fructose 6-phosphate (R08575, EC 2.2.1.2). Catalysed by transaldolase: MT7199_1479.
D-Fructose 6-phosphate <=> D-Fructose 1,6-bisphosphate. D-Fructose 1,6-bisphosphate + H2O <=> D-Fructose 6-phosphate + Orthophosphate (R00762, EC 3.1.3.11). Catalysed by fructose-1,6-bisphosphatase II: glpX (MT7199_1126).
D-Fructose 6-phosphate <=> D-Fructose 1,6-bisphosphate. Diphosphate + D-Fructose 6-phosphate <=> Orthophosphate + D-Fructose 1,6-bisphosphate (R00764, EC 2.7.1.90). Catalysed by ATP-dependent phosphofructokinase / diphosphate-dependent phosphofructokinase: MT7199_3047.
2-Oxoadipate <=> Glutaryl-CoA. 2-Oxoadipate + CoA + NAD+ <=> Glutaryl-CoA + CO2 + NADH + H+ (R01933, EC 1.2.1.-). Catalysed by dihydrolipoyl dehydrogenase: lpdC.
Glutaryl-CoA <=> Crotonoyl-CoA. Glutaryl-CoA + Electron-transferring flavoprotein <=> Crotonoyl-CoA + Reduced electron-transferring flavoprotein + CO2 (R02488, EC 1.3.8.6). Catalysed by glutaryl-CoA dehydrogenase: MT7199_0405.
Cephalosporin C <=> (7R)-7-(5-Carboxy-5-oxopentanoyl)aminocephalosporinate. Cephalosporin C + H2O + Oxygen <=> (7R)-7-(5-Carboxy-5-oxopentanoyl)aminocephalosporinate + Ammonia + Hydrogen peroxide (R07400, EC 1.4.3.3). Catalysed by D-amino-acid oxidase: MT7199_1932.
Indole <=> L-Tryptophan. L-Serine + Indole <=> L-Tryptophan + H2O (R00674, EC 4.2.1.20). Catalysed by tryptophan synthase alpha chain: trpA; tryptophan synthase beta chain: trpB.
L-Arginine <=> L-Citrulline. L-Arginine + H2O <=> L-Citrulline + Ammonia (R00552, EC 3.5.3.6). Catalysed by arginine deiminase: arcA (MT7199_1025).
Propanoyl-CoA <=> (S)-Methylmalonyl-CoA. ATP + Propanoyl-CoA + HCO3- <=> ADP + Orthophosphate + (S)-Methylmalonyl-CoA (R01859, EC 6.4.1.3). Catalysed by propionyl-CoA carboxylase alpha subunit: MT7199_0996; acetyl-CoA/propionyl-CoA/long-chain acyl-CoA carboxylase, biotin carboxylase, biotin carboxyl carrier protein: MT7199_3327; acetyl-CoA/propionyl-CoA carboxylase carboxyl transferase subunit: MT7199_2279; propionyl-CoA/long-chain acyl-CoA carboxylase carboxyl transferase subunit: accD5 (MT7199_3322); acyl-CoA carboxylase epsilon subunit: accE5 (MT7199_3323).
Prephenate <=> 3-(4-Hydroxyphenyl)pyruvate. Prephenate + NAD+ <=> 3-(4-Hydroxyphenyl)pyruvate + CO2 + NADH + H+ (R01728, EC 1.3.1.12). Catalysed by prephenate dehydrogenase: MT7199_3821.
Isocitrate <=> Oxalosuccinate. Isocitrate + NADP+ <=> Oxalosuccinate + NADPH + H+ (R01899, EC 1.1.1.42). Catalysed by isocitrate dehydrogenase: MT7199_0067, MT7199_3386.
Oxalosuccinate <=> 2-Oxoglutarate. Oxalosuccinate <=> 2-Oxoglutarate + CO2 (R00268, EC 1.1.1.42). Catalysed by isocitrate dehydrogenase: MT7199_0067, MT7199_3386.
(S)-Malate <=> Oxaloacetate. (S)-Malate + Quinone <=> Oxaloacetate + Hydroquinone (R00361, EC 1.1.5.4). Catalysed by malate dehydrogenase (quinone): mqo (MT7199_2884).
(S)-Malate <=> Fumarate. (S)-Malate <=> Fumarate + H2O (R01082, EC 4.2.1.2). Catalysed by fumarate hydratase, class II: MT7199_1125.
D-Glucose 1-phosphate <=> alpha-D-Glucose 6-phosphate (R00959, EC 5.4.2.2). Catalysed by phosphoglucomutase: MT7199_3102.
alpha-D-Glucose 6-phosphate <=> beta-D-Glucose 6-phosphate (R02739, EC 5.3.1.9). Catalysed by glucose-6-phosphate isomerase: MT7199_0965.
beta-D-Glucose 6-phosphate <=> D-Glucono-1,5-lactone 6-phosphate. beta-D-Glucose 6-phosphate + NADP+ <=> D-Glucono-1,5-lactone 6-phosphate + NADPH + H+ (R02736, EC 1.1.1.363, 1.1.1.49). Catalysed by glucose-6-phosphate 1-dehydrogenase: MT7199_1149, MT7199_1478.
D-Glucono-1,5-lactone 6-phosphate <=> 6-Phospho-D-gluconate. D-Glucono-1,5-lactone 6-phosphate + H2O <=> 6-Phospho-D-gluconate (R02035, EC 3.1.1.31). Catalysed by 6-phosphogluconolactonase: MT7199_1476.
6-Phospho-D-gluconate <=> D-Ribulose 5-phosphate. 6-Phospho-D-gluconate + NADP+ <=> D-Ribulose 5-phosphate + CO2 + NADPH + H+ (R01528, EC 1.1.1.44). Catalysed by 6-phosphogluconate dehydrogenase: MT7199_1150, gnd1 (MT7199_1870).
6-Phospho-D-gluconate <=> D-Ribulose 5-phosphate. 6-Phospho-D-gluconate + NAD+ <=> D-Ribulose 5-phosphate + CO2 + NADH + H+ (R10221, EC 1.1.1.343). Catalysed by 6-phosphogluconate dehydrogenase: MT7199_1150, gnd1.
beta-D-Glucose 6-phosphate <=> D-Glucono-1,5-lactone 6-phosphate. beta-D-Glucose 6-phosphate + NAD+ <=> D-Glucono-1,5-lactone 6-phosphate + NADH + H+ (R10907, EC 1.1.1.363). Catalysed by glucose-6-phosphate 1-dehydrogenase: MT7199_1149, MT7199_1478.
alpha-D-Glucose 6-phosphate <=> beta-D-Fructose 6-phosphate (R02740, EC 5.3.1.9). Catalysed by glucose-6-phosphate isomerase: MT7199_0965.
alpha-D-Glucose 6-phosphate <=> D-Fructose 6-phosphate (R13199, EC 5.3.1.9). Catalysed by glucose-6-phosphate isomerase: MT7199_0965.
D-Glucose 1-phosphate <=> D-Glucose 6-phosphate (R08639, EC 5.4.2.2). Catalysed by phosphoglucomutase: MT7199_3102.
D-Glucose 6-phosphate <=> D-Glucose. ATP + D-Glucose <=> ADP + D-Glucose 6-phosphate (R00299, EC 2.7.1.2). Catalysed by glucokinase: MT7199_0668.
D-Glucose 6-phosphate <=> D-Fructose 6-phosphate (R00771, EC 5.3.1.9). Catalysed by glucose-6-phosphate isomerase: MT7199_0965.
D-Glucose 6-phosphate <=> 1D-myo-Inositol 3-phosphate (R07324, EC 5.5.1.4). Catalysed by myo-inositol-1-phosphate synthase: MT7199_0046.
1D-myo-Inositol 3-phosphate <=> myo-Inositol. 1D-myo-Inositol 3-phosphate + H2O <=> myo-Inositol + Orthophosphate (R01187, EC 3.1.3.25). Catalysed by myo-inositol-1(or 4)-monophosphatase: MT7199_1624, MT7199_2733.
Starch <=> D-Glucose 1-phosphate. Starch + Orthophosphate <=> Amylose + D-Glucose 1-phosphate (R02111, EC 2.4.1.1). Catalysed by glycogen phosphorylase: MT7199_1360; 4-alpha-glucanotransferase: MT7199_1808.
Starch <=> Maltose + Dextrin. Starch <=> Dextrin + Maltose (R02112, EC 3.2.1.1). Catalysed by maltose alpha-D-glucosyltransferase / alpha-amylase: MT7199_0128.
Maltodextrin <=> Maltose. Maltodextrin + H2O <=> Maltose (R11262, EC 3.2.1.1). Catalysed by maltose alpha-D-glucosyltransferase / alpha-amylase: MT7199_0128.
alpha,alpha-Trehalose <=> D-Glucose. alpha,alpha-Trehalose + H2O <=> 2 D-Glucose (R00010, EC 3.2.1.28). Catalysed by alpha,alpha-trehalase: MT7199_2037; alpha,alpha-trehalase: MT7199_2434.
L-Homoserine <=> O-Succinyl-L-homoserine. Succinyl-CoA + L-Homoserine <=> CoA + O-Succinyl-L-homoserine (R01777, EC 2.3.1.46). Catalysed by homoserine O-acetyltransferase/O-succinyltransferase: MT7199_3388.
O-Succinyl-L-homoserine <=> Succinate + L-Cystathionine. O-Succinyl-L-homoserine + L-Cysteine <=> L-Cystathionine + Succinate (R03260, EC 2.5.1.48). Catalysed by cystathionine gamma-synthase: MT7199_1104.
Succinate <=> Succinyl-CoA. ATP + Succinate + CoA <=> ADP + Orthophosphate + Succinyl-CoA (R00405, EC 6.2.1.5). Catalysed by succinyl-CoA synthetase alpha subunit: sucD (MT7199_0971); succinyl-CoA synthetase beta subunit: MT7199_0970.
Succinate <=> Fumarate. Quinone + Succinate <=> Hydroquinone + Fumarate (R02164, EC 1.3.5.1). Catalysed by succinate dehydrogenase flavoprotein subunit: MT7199_0253, MT7199_3361; succinate dehydrogenase iron-sulfur subunit: MT7199_0252, MT7199_3362; succinate dehydrogenase cytochrome b subunit: sdhC (MT7199_3359); succinate dehydrogenase membrane anchor subunit: MT7199_3360; succinate dehydrogenase flavoprotein subunit: MT7199_1588; succinate dehydrogenase iron-sulfur subunit: MT7199_1589; succinate dehydrogenase subunit C: MT7199_1590; succinate dehydrogenase subunit D: MT7199_1591.
L-Threonine <=> 2-Oxobutanoate. L-Threonine <=> 2-Oxobutanoate + Ammonia (R00996, EC 4.3.1.19). Catalysed by threonine dehydratase: MT7199_1595.
Penicillin <=> Penicilloic acid. Penicillin + H2O <=> Penicilloic acid (R06363, EC 3.5.2.6). Catalysed by beta-lactamase class A: MT7199_2099.
Fe-coproporphyrin III <=> Coproporphyrin III. Fe-coproporphyrin III + 2 H+ <=> Coproporphyrin III + Fe2+ (R11329, EC 4.99.1.9). Catalysed by protoporphyrin/coproporphyrin ferrochelatase: MT7199_1517.
Aminofructose 6-phosphate <=> Iminoerythrose 4-phosphate. Aminofructose 6-phosphate + D-Ribose 5-phosphate <=> Iminoerythrose 4-phosphate + Sedoheptulose 7-phosphate (R06590, EC 2.2.1.1). Catalysed by transketolase: tkt.
AMP <=> ADP. ATP + AMP <=> 2 ADP (R00127, EC 2.7.4.3). Catalysed by adenylate kinase: MT7199_0752.
IMP <=> 1-(5'-Phosphoribosyl)-5-formamido-4-imidazolecarboxamide. IMP + H2O <=> 1-(5'-Phosphoribosyl)-5-formamido-4-imidazolecarboxamide (R01127, EC 3.5.4.10). Catalysed by phosphoribosylaminoimidazolecarboxamide formyltransferase / IMP cyclohydrolase: purH (MT7199_0976).
IMP <=> Xanthosine 5'-phosphate. IMP + NAD+ + H2O <=> Xanthosine 5'-phosphate + NADH + H+ (R01130, EC 1.1.1.205). Catalysed by IMP dehydrogenase: MT7199_3457, MT7199_3458.
Xanthosine 5'-phosphate <=> Xanthine. Xanthosine 5'-phosphate + Diphosphate <=> Xanthine + 5-Phospho-alpha-D-ribose 1-diphosphate (R02142, EC 2.4.2.8). Catalysed by hypoxanthine phosphoribosyltransferase: MT7199_3687.
Xanthosine <=> Xanthine. Xanthosine + H2O <=> Xanthine + D-Ribose (R02143, EC 3.2.2.1). Catalysed by purine nucleosidase: MT7199_3439.
Xanthosine <=> Xanthine. Xanthosine + Orthophosphate <=> Xanthine + alpha-D-Ribose 1-phosphate (R02297, EC 2.4.2.1). Catalysed by purine-nucleoside phosphorylase: MT7199_3349.
L-Asparagine <=> L-Aspartate. L-Asparagine + H2O <=> L-Aspartate + Ammonia (R00485, EC 3.5.1.1). Catalysed by L-asparaginase: MT7199_1574.
Sulfate <=> Adenylyl sulfate. ATP + Sulfate <=> Diphosphate + Adenylyl sulfate (R00529, EC 2.7.7.4). Catalysed by bifunctional enzyme CysN/CysC: MT7199_1315; sulfate adenylyltransferase subunit 2: MT7199_1314.
L-Asparagine <=> L-Aspartate. ATP + L-Aspartate + L-Glutamine + H2O <=> AMP + Diphosphate + L-Asparagine + L-Glutamate (R00578, EC 6.3.5.4). Catalysed by asparagine synthase (glutamine-hydrolysing): MT7199_2231.
Ethanol <=> Acetaldehyde. Ethanol + NADP+ <=> Acetaldehyde + NADPH + H+ (R00746, EC 1.1.1.2). Catalysed by alcohol dehydrogenase (NADP+): MT7199_3079.
Ethanol <=> Acetaldehyde. Ethanol + NAD+ <=> Acetaldehyde + NADH + H+ (R00754, EC 1.1.1.1). Catalysed by alcohol dehydrogenase: MT7199_0165, MT7199_1566; S-(hydroxymethyl)glutathione dehydrogenase / alcohol dehydrogenase: MT7199_0782; alcohol dehydrogenase, propanol-preferring: MT7199_1888.
5-Phosphoribosylamine <=> 5-Phospho-alpha-D-ribose 1-diphosphate. 5-Phosphoribosylamine + Diphosphate + L-Glutamate <=> L-Glutamine + 5-Phospho-alpha-D-ribose 1-diphosphate + H2O (R01072, EC 2.4.2.14). Catalysed by amidophosphoribosyltransferase: MT7199_0827.
L-Leucine <=> 4-Methyl-2-oxopentanoate. L-Leucine + 2-Oxoglutarate <=> 4-Methyl-2-oxopentanoate + L-Glutamate (R01090, EC 2.6.1.42). Catalysed by branched-chain amino acid aminotransferase: MT7199_2240.
Butanoyl-CoA <=> Crotonoyl-CoA. Butanoyl-CoA + FAD <=> FADH2 + Crotonoyl-CoA (R01175, EC 1.3.8.7). Catalysed by acyl-CoA dehydrogenase: MT7199_0133, MT7199_0156, MT7199_0235, MT7199_0998, MT7199_3178.
beta-D-Glucose <=> beta-D-Glucose 6-phosphate. ATP + beta-D-Glucose <=> ADP + beta-D-Glucose 6-phosphate (R01600, EC 2.7.1.2). Catalysed by glucokinase: MT7199_0668.
beta-D-Glucose <=> beta-D-Glucose 6-phosphate. Polyphosphate + beta-D-Glucose <=> Polyphosphate + beta-D-Glucose 6-phosphate (R02187, EC 2.7.1.63). Catalysed by polyphosphate glucokinase: MT7199_2734.
Apo-[acyl-carrier protein] <=> Acyl-carrier protein. CoA + Apo-[acyl-carrier protein] <=> Adenosine 3',5'-bisphosphate + Acyl-carrier protein (R01625, EC 2.7.8.7). Catalysed by holo-[acyl-carrier protein] synthase: MT7199_2554; enterobactin synthetase component D / holo-[acyl-carrier protein] synthase: pptT.
alpha-D-Glucose <=> alpha-D-Glucose 6-phosphate. ATP + alpha-D-Glucose <=> ADP + alpha-D-Glucose 6-phosphate (R01786, EC 2.7.1.2). Catalysed by glucokinase: MT7199_0668.
(S)-3-Hydroxybutanoyl-CoA <=> Acetoacetyl-CoA. (S)-3-Hydroxybutanoyl-CoA + NAD+ <=> Acetoacetyl-CoA + NADH + H+ (R01975, EC 1.1.1.35). Catalysed by 3-hydroxyacyl-CoA dehydrogenase / enoyl-CoA hydratase / 3-hydroxybutyryl-CoA epimerase: fadB (MT7199_0879).
alpha-D-Glucose <=> alpha-D-Glucose 6-phosphate. Polyphosphate + alpha-D-Glucose <=> Polyphosphate + alpha-D-Glucose 6-phosphate (R02189, EC 2.7.1.63). Catalysed by polyphosphate glucokinase: MT7199_2734.
N-Acetylornithine <=> N-Acetyl-L-glutamate 5-semialdehyde. N-Acetylornithine + 2-Oxoglutarate <=> N-Acetyl-L-glutamate 5-semialdehyde + L-Glutamate (R02283, EC 2.6.1.11). Catalysed by acetylornithine/N-succinyldiaminopimelate aminotransferase: argD (MT7199_1676).
Prunasin <=> Mandelonitrile. Prunasin + H2O <=> Mandelonitrile + D-Glucose (R02558, EC 3.2.1.21). Catalysed by beta-glucosidase: MT7199_0189.
Long-chain alcohol <=> Wax ester. Long-chain acyl-CoA + Long-chain alcohol <=> CoA + Wax ester (R13459, EC 2.3.1.75). Catalysed by wax synthase / diacylglycerol O-acyltransferase: MT7199_0225, MT7199_0914, MT7199_1456, MT7199_1787, MT7199_2310, MT7199_2515, MT7199_3121, MT7199_3122, tgs1, MT7199_3276, MT7199_3419, MT7199_3541, MT7199_3801, MT7199_3807.
Prunasin <=> Amygdalin. Prunasin + D-Glucose <=> Amygdalin + H2O (R02985, EC 3.2.1.21). Catalysed by beta-glucosidase: MT7199_0189.
(S)-3-Hydroxybutanoyl-CoA <=> Crotonoyl-CoA. (S)-3-Hydroxybutanoyl-CoA <=> Crotonoyl-CoA + H2O (R03026, EC 4.2.1.17). Catalysed by enoyl-CoA hydratase: MT7199_1095, echA12 (MT7199_1503), MT7199_2517, MT7199_3073; 3-hydroxyacyl-CoA dehydrogenase / enoyl-CoA hydratase / 3-hydroxybutyryl-CoA epimerase: fadB.
(S)-2-Methylbutanoyl-CoA <=> 2-Methylbut-2-enoyl-CoA. (S)-2-Methylbutanoyl-CoA + Acceptor <=> 2-Methylbut-2-enoyl-CoA + Reduced acceptor (R03172, EC 1.3.8.5, 1.3.8.7). Catalysed by acyl-CoA dehydrogenase: MT7199_0133, MT7199_0156, MT7199_0235, MT7199_0998, MT7199_3178; short-chain 2-methylacyl-CoA dehydrogenase: MT7199_2531.
Links (S)-2-Methylbutanoyl-CoA and CoA. (S)-2-Methylbutanoyl-CoA + Enzyme N6-(dihydrolipoyl)lysine <=> CoA + [Dihydrolipoyllysine-residue (2-methylpropanoyl)transferase] S-(2-methylbutanoyl)dihydrolipoyllysine (R03174, EC 2.3.1.168). Catalysed by 2-oxoisovalerate dehydrogenase E2 component (dihydrolipoyl transacylase): MT7199_2526.
5-Phosphoribosylamine <=> 5'-Phosphoribosylglycinamide. ATP + 5-Phosphoribosylamine + Glycine <=> ADP + Orthophosphate + 5'-Phosphoribosylglycinamide (R04144, EC 6.3.4.13). Catalysed by phosphoribosylamine---glycine ligase: MT7199_0793.
5'-Phosphoribosylglycinamide <=> 5'-Phosphoribosyl-N-formylglycinamide. 10-Formyltetrahydrofolate + 5'-Phosphoribosylglycinamide <=> Tetrahydrofolate + 5'-Phosphoribosyl-N-formylglycinamide (R04325, EC 2.1.2.2). Catalysed by phosphoribosylglycinamide formyltransferase 1: MT7199_0975.
5'-Phosphoribosyl-N-formylglycinamide <=> 2-(Formamido)-N1-(5'-phosphoribosyl)acetamidine. ATP + 5'-Phosphoribosyl-N-formylglycinamide + L-Glutamine + H2O <=> ADP + Orthophosphate + 2-(Formamido)-N1-(5'-phosphoribosyl)acetamidine + L-Glutamate (R04463, EC 6.3.5.3). Catalysed by phosphoribosylformylglycinamidine synthase subunit PurS: MT7199_0808; phosphoribosylformylglycinamidine synthase subunit PurQ / glutaminase: MT7199_0809; phosphoribosylformylglycinamidine synthase subunit PurL: purL (MT7199_0822).
2-(Formamido)-N1-(5'-phosphoribosyl)acetamidine <=> Aminoimidazole ribotide. ATP + 2-(Formamido)-N1-(5'-phosphoribosyl)acetamidine <=> ADP + Orthophosphate + Aminoimidazole ribotide (R04208, EC 6.3.3.1). Catalysed by phosphoribosylformylglycinamidine cyclo-ligase: MT7199_0828.
Aminoimidazole ribotide <=> 5-Carboxyamino-1-(5-phospho-D-ribosyl)imidazole. ATP + Aminoimidazole ribotide + HCO3- <=> ADP + Orthophosphate + 5-Carboxyamino-1-(5-phospho-D-ribosyl)imidazole (R07404, EC 6.3.4.18). Catalysed by 5-(carboxyamino)imidazole ribonucleotide synthase: MT7199_3318.
5-Carboxyamino-1-(5-phospho-D-ribosyl)imidazole <=> 1-(5-Phospho-D-ribosyl)-5-amino-4-imidazolecarboxylate (R07405, EC 5.4.99.18). Catalysed by 5-(carboxyamino)imidazole ribonucleotide mutase: MT7199_3317.
1-(5-Phospho-D-ribosyl)-5-amino-4-imidazolecarboxylate <=> 1-(5'-Phosphoribosyl)-5-amino-4-(N-succinocarboxamide)-imidazole. ATP + 1-(5-Phospho-D-ribosyl)-5-amino-4-imidazolecarboxylate + L-Aspartate <=> ADP + Orthophosphate + 1-(5'-Phosphoribosyl)-5-amino-4-(N-succinocarboxamide)-imidazole (R04591, EC 6.3.2.6). Catalysed by phosphoribosylaminoimidazole-succinocarboxamide synthase: MT7199_0801.
1-(5'-Phosphoribosyl)-5-amino-4-(N-succinocarboxamide)-imidazole <=> 1-(5'-Phosphoribosyl)-5-amino-4-imidazolecarboxamide. 1-(5'-Phosphoribosyl)-5-amino-4-(N-succinocarboxamide)-imidazole <=> Fumarate + 1-(5'-Phosphoribosyl)-5-amino-4-imidazolecarboxamide (R04559, EC 4.3.2.2). Catalysed by adenylosuccinate lyase: MT7199_0798.
1-(5'-Phosphoribosyl)-5-amino-4-imidazolecarboxamide <=> 1-(5'-Phosphoribosyl)-5-formamido-4-imidazolecarboxamide. 10-Formyltetrahydrofolate + 1-(5'-Phosphoribosyl)-5-amino-4-imidazolecarboxamide <=> Tetrahydrofolate + 1-(5'-Phosphoribosyl)-5-formamido-4-imidazolecarboxamide (R04560, EC 2.1.2.3). Catalysed by phosphoribosylaminoimidazolecarboxamide formyltransferase / IMP cyclohydrolase: purH.
5'-Phosphoribosylglycinamide <=> 5'-Phosphoribosyl-N-formylglycinamide. Formate + ATP + 5'-Phosphoribosylglycinamide <=> ADP + Orthophosphate + 5'-Phosphoribosyl-N-formylglycinamide (R06974, EC 6.3.1.21). Catalysed by phosphoribosylglycinamide formyltransferase 2: purT (MT7199_0394).
(2S,3S)-3-Hydroxy-2-methylbutanoyl-CoA <=> 2-Methylacetoacetyl-CoA. (2S,3S)-3-Hydroxy-2-methylbutanoyl-CoA + NAD+ <=> 2-Methylacetoacetyl-CoA + NADH + H+ (R04203, EC 1.1.1.35). Catalysed by 3-hydroxyacyl-CoA dehydrogenase / enoyl-CoA hydratase / 3-hydroxybutyryl-CoA epimerase: fadB.
(2S,3S)-3-Hydroxy-2-methylbutanoyl-CoA <=> 2-Methylbut-2-enoyl-CoA. (2S,3S)-3-Hydroxy-2-methylbutanoyl-CoA <=> 2-Methylbut-2-enoyl-CoA + H2O (R04204, EC 4.2.1.17). Catalysed by enoyl-CoA hydratase: MT7199_1095, echA12, MT7199_2517, MT7199_3073; 3-hydroxyacyl-CoA dehydrogenase / enoyl-CoA hydratase / 3-hydroxybutyryl-CoA epimerase: fadB.
2-Octaprenyl-6-methoxy-1,4-benzoquinone <=> 2-Octaprenyl-3-methyl-6-methoxy-1,4-benzoquinone. 2-Octaprenyl-6-methoxy-1,4-benzoquinone + S-Adenosyl-L-methionine <=> 2-Octaprenyl-3-methyl-6-methoxy-1,4-benzoquinone + S-Adenosyl-L-homocysteine (R04990). Catalysed by demethylmenaquinone methyltransferase / 2-methoxy-6-polyprenyl-1,4-benzoquinol methylase: menH.
1,7-Dimethylxanthine <=> 5-Acetylamino-6-formylamino-3-methyluracil (R07940, EC 2.3.1.5). Catalysed by arylamine N-acetyltransferase: MT7199_3628.
dTDP-6-deoxy-beta-L-talose <=> dTDP-L-rhamnose (R10279, EC 5.1.3.25). Catalysed by dTDP-L-rhamnose 4-epimerase: MT7199_0550.
Very-long-chain acyl-CoA <=> Very-long-chain alpha-carboxyacyl-CoA. ATP + Very-long-chain acyl-CoA + HCO3- <=> ADP + Orthophosphate + Very-long-chain alpha-carboxyacyl-CoA (R13256, EC 6.4.1.-). Catalysed by acetyl-CoA/propionyl-CoA/long-chain acyl-CoA carboxylase, biotin carboxylase, biotin carboxyl carrier protein: MT7199_3327; propionyl-CoA/long-chain acyl-CoA carboxylase carboxyl transferase subunit: accD5; acyl-CoA carboxylase epsilon subunit: accE5.
Links Long-chain (3R)-3-hydroxyacyl-[acyl-carrier protein] and Long-chain trans-2-enoyl-[acyl-carrier protein]. Long-chain (3R)-3-hydroxyacyl-[acyl-carrier protein] <=> Long-chain trans-2-enoyl-[acyl-carrier protein] + H2O (R13260, EC 4.2.1.-). Catalysed by meromycolic acid (3R)-3-hydroxyacyl-[acyl-carrier protein] dehydratase HadA: hadA; meromycolic acid (3R)-3-hydroxyacyl-[acyl-carrier protein] dehydratase HadB: hadB.
Links Very-long-chain (3R)-3-hydroxyacyl-[acyl-carrier protein] and Very-long-chain 3-oxoacyl-[acyl-carrier protein]. Very-long-chain (3R)-3-hydroxyacyl-[acyl-carrier protein] + NADP+ <=> Very-long-chain 3-oxoacyl-[acyl-carrier protein] + NADPH + H+ (R13263, EC 1.1.1.-). Catalysed by meromycolic acid 3-oxoacyl-[acyl-carrier protein] reductase: MT7199_1515.
Links Very-long-chain (3R)-3-hydroxyacyl-[acyl-carrier protein] and Very-long-chain trans-2-enoyl-[acyl-carrier protein]. Very-long-chain (3R)-3-hydroxyacyl-[acyl-carrier protein] <=> Very-long-chain trans-2-enoyl-[acyl-carrier protein] + H2O (R13264, EC 4.2.1.-). Catalysed by meromycolic acid (3R)-3-hydroxyacyl-[acyl-carrier protein] dehydratase HadA: hadA; meromycolic acid (3R)-3-hydroxyacyl-[acyl-carrier protein] dehydratase HadB: hadB.
Links Very-long-chain acyl-[acyl-carrier protein] and Very-long-chain trans-2-enoyl-[acyl-carrier protein]. Very-long-chain acyl-[acyl-carrier protein] + NAD+ <=> Very-long-chain trans-2-enoyl-[acyl-carrier protein] + NADH + H+ (R13265, EC 1.3.1.118). Catalysed by meromycolic acid enoyl-[acyl-carrier protein] reductase: MT7199_1516.
Trehalose monomycolate <=> Trehalose dimycolate + alpha,alpha-Trehalose. 2 Trehalose monomycolate <=> alpha,alpha-Trehalose + Trehalose dimycolate (R13277, EC 2.3.1.122). Catalysed by diacylglycerol O-acyltransferase / trehalose O-mycolyltransferase / mycolyltransferase Ag85: MT7199_0131, MT7199_1912, MT7199_3873.
UDP-glucose <=> D-Glucose 1-phosphate. UTP + D-Glucose 1-phosphate <=> Diphosphate + UDP-glucose (R00289, EC 2.7.7.9). Catalysed by UTP--glucose-1-phosphate uridylyltransferase: MT7199_1017.
UDP-glucose <=> Amylose. UDP-glucose + Amylose <=> UDP + Amylose (R00292, EC 2.4.1.11). Catalysed by glycogen synthase: MT7199_3066.
Sucrose <=> D-Fructose. Sucrose + H2O <=> D-Fructose + D-Glucose (R00801, EC 3.2.1.20). Catalysed by alpha-glucosidase: MT7199_2504.
UDP-glucose <=> alpha,alpha'-Trehalose 6-phosphate. UDP-glucose + alpha-D-Glucose 6-phosphate <=> UDP + alpha,alpha'-Trehalose 6-phosphate (R02737, EC 2.4.1.15). Catalysed by trehalose 6-phosphate synthase: MT7199_3551.
alpha,alpha'-Trehalose 6-phosphate <=> alpha,alpha-Trehalose. alpha,alpha'-Trehalose 6-phosphate + H2O <=> alpha,alpha-Trehalose + Orthophosphate (R02778, EC 3.1.3.12). Catalysed by trehalose 6-phosphate phosphatase: MT7199_3420.
(S)-3-Methyl-2-oxopentanoic acid + Enzyme N6-(lipoyl)lysine <=> [Dihydrolipoyllysine-residue (2-methylpropanoyl)transferase] S-(2-methylbutanoyl)dihydrolipoyllysine + CO2 (R04225, EC 1.2.4.4). Catalysed by 2-oxoisovalerate dehydrogenase E1 component subunit alpha: MT7199_2528; 2-oxoisovalerate dehydrogenase E1 component subunit beta: MT7199_2527.
Prephytoene diphosphate <=> all-trans-Phytoene + Diphosphate (R07270, EC 2.5.1.32). Catalysed by 15-cis-phytoene synthase: MT7199_3444.
Enzyme N6-(dihydrolipoyl)lysine + NAD+ <=> Enzyme N6-(lipoyl)lysine + NADH + H+ (R07618, EC 1.8.1.4). Catalysed by dihydrolipoyl dehydrogenase: lpdC.
Long-chain acyl-[acyl-carrier protein] + NAD+ <=> Long-chain trans-2-enoyl-[acyl-carrier protein] + NADH + H+ (R13261, EC 1.3.1.118). Catalysed by meromycolic acid enoyl-[acyl-carrier protein] reductase: MT7199_1516.

Other genes on the map
MT7199_1155: putative PYRUVATE, PHOSPHATE DIKINASE PPDK [K01006; EC 2.7.9.1]
MT7199_0547: 3-OXOACYL-[ACYL-CARRIER-protein] SYNTHASE III FABH (BETA-KETOACYL-ACP SYNTHASE III) (KAS III) [K11608; EC 2.3.1.301]

Modules complete in this genome
Valine/isoleucine biosynthesis, pyruvate => valine / 2-oxobutanoate => isoleucine (M00019)
Cysteine biosynthesis, serine => cysteine (M00021)
C10-C20 isoprenoid biosynthesis, bacteria (M00364)
C10-C20 isoprenoid biosynthesis, archaea (M00365)
Histidine biosynthesis, PRPP => histidine (M00026)
Glyoxylate cycle (M00012)
Pantothenate biosynthesis, valine/L-aspartate => pantothenate (M00119)
Threonine biosynthesis, aspartate => homoserine => threonine (M00018)
C5 isoprenoid biosynthesis, non-mevalonate pathway (M00096)
Leucine biosynthesis, 2-oxoisovalerate => 2-oxoisocaproate (M00432)
Siroheme biosynthesis, glutamyl-tRNA => siroheme (M00846)
dTDP-L-Rha biosynthesis, Glc-1P => dTDP-L-Rha (M00793)
Ergothioneine biosynthesis, bacteria, histidine => ergothioneine (M01062)
Ornithine-ammonia cycle (M00978)
